One subsystem of AGORA2 Enterococcus casseliflavus EC30, a genome-scale metabolic model of Enterococcus casseliflavus EC30, version 2.01: 8 reactions and 7 genes.

1. acyl-carrier protein synthase, EC 2.7.8.7
   apoprotein + Coenzyme A → acyl carrier protein + proton + adenosine 3,5-bismonophosphate(4-)  (cytosol)
   Genes: EGAG_RS09550
   MetaNetX MNXR81542

2. 2 dehydropantoate 2 reductase, EC 1.1.1.169
   2-Dehydropantoate + proton + Nicotinamide adenine dinucleotide phosphate - reduced ⇌ Nicotinamide adenine dinucleotide phosphate + (R)-Pantoate  (cytosol)
   Genes: EGAG_RS12535 or EGAG_RS10045
   MetaNetX MNXR1788

3. Pantothenate Kinase, EC 2.7.1.33
   ATP + (R)-Pantothenate → D-4-Phosphopantothenate + ADP + proton  (cytosol)
   Genes: EGAG_RS06795
   Rhea 16376; KEGG R03018; MetaNetX MNXR103050

4. Phosphopantothenate-Cysteine Ligase, EC 6.3.2.-, 6.3.2.5
   D-4-Phosphopantothenate + ATP + L-cysteine → N-((R)-4-Phosphopantothenoyl)-L-cysteine + AMP + proton + Diphosphate  (cytosol)
   Genes: EGAG_RS10970
   Rhea 25159; KEGG R04230; MetaNetX MNXR103120

5. Phosphopantothenoylcysteine Decarboxylase, EC 4.1.1.36
   N-((R)-4-Phosphopantothenoyl)-L-cysteine + proton → Carbon dioxide + Pantetheine 4-phosphate  (cytosol)
   Genes: EGAG_RS10965 and EGAG_RS10970
   Rhea 16796; KEGG R03269; MetaNetX MNXR103098

6. Phosphopantetheine Adenylyltransferase (Ec 2.7.7.3)
   ATP + proton + Pantetheine 4-phosphate → Dephospho-CoA + Diphosphate  (cytosol)
   MetaNetX MNXR4514

7. Dephospho Coenzyme A Kinase, EC 2.7.1.24
   ATP + Dephospho-CoA → ADP + Coenzyme A + proton  (cytosol)
   Genes: EGAG_RS04265
   Rhea 18248; KEGG R00130; MetaNetX MNXR97762

8. (R)-4-Phosphopantothenate:L-Cysteine Ligase Ec:6.3.2.5
   D-4-Phosphopantothenate + CTP + L-cysteine → N-((R)-4-Phosphopantothenoyl)-L-cysteine + CMP + proton + Diphosphate  (cytosol)
   Genes: EGAG_RS10970
   MetaNetX MNXR4400

Subsystem: CoA synthesis